Cardiolipin Biosynthesis CL(a-13:0/i-18:0/i-24:0/a-15:0) (SMP0047497, PW048403)

Organism: Homo sapiens
Category: Disease

Summary:
Cardiolipin (CL) is an important component of the inner mitochondrial membrane where it constitutes about 20% of the total lipid composition. It is essential for the optimal function of numerous enzymes that are involved in mitochondrial energy metabolism. (Wikipedia) Cardiolipin biosynthesis occurs mainly in the mitochondria, but there also exists an alternative synthesis route for CDP-diacylglycerol that takes place in the endoplasmic reticulum. This second route may supplement this pathway. All membrane-localized enzymes are coloured dark green in the image. First, dihydroxyacetone phosphate (or glycerone phosphate) from glycolysis is used by the cytosolic enzyme glycerol-3-phosphate dehydrogenase [NAD(+)] to synthesize sn-glycerol 3-phosphate. Second, the mitochondrial outer membrane enzyme glycerol-3-phosphate acyltransferase esterifies an acyl-group to the sn-1 position of sn-glycerol 3-phosphate to form 1-acyl-sn-glycerol 3-phosphate (lysophosphatidic acid or LPA). Third, the enzyme 1-acyl-sn-glycerol-3-phosphate acyltransferase converts LPA into phosphatidic acid (PA or 1,2-diacyl-sn-glycerol 3-phosphate) by esterifying an acyl-group to the sn-2 position of the glycerol backbone. PA is then transferred to the inner mitochondrial membrane to continue cardiolipin synthesis. Fourth, magnesium-dependent phosphatidate cytidylyltransferase catalyzes the conversion of PA into CDP-diacylglycerol. Fifth, CDP-diacylglycerol--glycerol-3-phosphate 3-phosphatidyltransferase synthesizes phosphatidylglycerophosphate (PGP). Sixth, phosphatidylglycerophosphatase and protein-tyrosine phosphatase dephosphorylates PGP to form phosphatidylglycerol (PG). Last, cardiolipin synthase catalyzes the synthesis of cardiolipin by transferring a phosphatidyl group from a second CDP-diacylglycerol to PG. It requires a divalent metal cation cofactor. Newly synthesized cardiolipins undergo remodeling, a process carried out by the enzyme tafazzin. A mutated tafazzin gene disrupts this post-synthetic remodeling and causes Barth syndrome (BTHS), an X-linked human disease (PMID: 16973164). BTHS patients seem to lack acyl specificity and consequently, many potential cardiolipin species can exist (PMID: 16226238).

Steps:
1. NADH + Dihydroxyacetone phosphate + Hydrogen Ion => NAD + Glycerol 3-phosphate; enzyme: Glycerol-3-phosphate dehydrogenase [NAD(+)], cytoplasmic (GPD1)
2. Anteisotridecanoyl-CoA + Glycerol 3-phosphate => Coenzyme A + LPA(a-13:0/0:0); enzyme: Glycerol-3-phosphate acyltransferase 1, mitochondrial (GPAM)
3. Isooctadecanoyl-CoA + LPA(a-13:0/0:0) => Coenzyme A + PA(a-13:0/i-18:0); enzyme: 1-acyl-sn-glycerol-3-phosphate acyltransferase epsilon (AGPAT5)
4. Cytidine triphosphate + PA(a-13:0/i-18:0) => CDP-DG(a-13:0/i-18:0) + Pyrophosphate; enzyme: Phosphatidate cytidylyltransferase 2 (CDS2); EC 2.7.7.41
5. CDP-DG(a-13:0/i-18:0) + Glycerol 3-phosphate => Cytidine monophosphate + PGP(a-13:0/i-18:0); enzyme: CDP-diacylglycerol--glycerol-3-phosphate 3-phosphatidyltransferase, mitochondrial (PGS1); EC 2.7.8.5
6. Water + PGP(a-13:0/i-18:0) => PG(a-13:0/i-18:0) + Phosphate; enzyme: Phosphatidylglycerophosphatase and protein-tyrosine phosphatase 1 (PTPMT1)
7. PG(a-13:0/i-18:0) + CDP-DG(i-24:0/a-15:0) => Cytidine monophosphate + CL(a-13:0/i-18:0/i-24:0/a-15:0); enzyme: Cardiolipin synthase (CRLS1)

Linked pathways:
Glycolysis via Dihydroxyacetone phosphate

Proteins:
Phosphatidate cytidylyltransferase 2 (CDS2, O95674); Cardiolipin synthase (CRLS1, Q9UJA2); CDP-diacylglycerol--glycerol-3-phosphate 3-phosphatidyltransferase, mitochondrial (PGS1, Q32NB8); Glycerol-3-phosphate acyltransferase 1, mitochondrial (GPAM, Q9HCL2); Glycerol-3-phosphate dehydrogenase [NAD(+)], cytoplasmic (GPD1, P21695); Phosphatidylglycerophosphatase and protein-tyrosine phosphatase 1 (PTPMT1, Q8WUK0); 1-acyl-sn-glycerol-3-phosphate acyltransferase epsilon (AGPAT5, Q9NUQ2)

Metabolites:
Anteisotridecanoyl-CoA; CDP-DG(a-13:0/i-18:0); CDP-DG(i-24:0/a-15:0); CL(a-13:0/i-18:0/i-24:0/a-15:0); Coenzyme A; Cytidine monophosphate; Cytidine triphosphate; Dihydroxyacetone phosphate; Glycerol 3-phosphate; Hydrogen Ion; Isooctadecanoyl-CoA; LPA(a-13:0/0:0); NAD; NADH; PA(a-13:0/i-18:0); PG(a-13:0/i-18:0); PGP(a-13:0/i-18:0); Phosphate; Pyrophosphate; Water

References:
PMID 16678169, PMID 21173190, PMID 22409430, PMID 18238778, PMID 16460752, PMID 24549054, PMID 7772607, PMID 14702039, PMID 17974005